Polyketide sugar unit biosynthesis - Burkholderia pseudomallei 1106a
KEGG pathway bpl00523
Organism: Burkholderia pseudomallei 1106a (Prokaryotes > Bacteria > Betaproteobacteria > Burkholderia)
Genes are placed on KEGG's reference pathway by orthology. The organism may not use every step.
Only part of this genome's gene assignments is listed here.
Class: Metabolism > Metabolism of terpenoids and polyketides

dTDP-L-Rha biosynthesis, Glc-1P => dTDP-L-Rha (module M00793, complete in this genome)
1) D-Glucose 1-phosphate => dTDP-glucose. dTTP + D-Glucose 1-phosphate <=> Diphosphate + dTDP-glucose (R02328, EC 2.7.7.24). Catalysed by glucose-1-phosphate thymidylyltransferase: rfbA (BURPS1106A_3140).
2) dTDP-glucose => dTDP-4-oxo-6-deoxy-D-glucose. dTDP-glucose <=> dTDP-4-oxo-6-deoxy-D-glucose + H2O (R06513, EC 4.2.1.46). Catalysed by dTDP-glucose 4,6-dehydratase: rfbB (BURPS1106A_3141).
3) dTDP-4-oxo-6-deoxy-D-glucose <=> dTDP-4-dehydro-beta-L-rhamnose (R06514, EC 5.1.3.13). Catalysed by dTDP-4-dehydrorhamnose 3,5-epimerase: rfbC (BURPS1106A_3139).
4) dTDP-4-dehydro-beta-L-rhamnose => dTDP-L-rhamnose. dTDP-L-rhamnose + NADP+ <=> dTDP-4-dehydro-beta-L-rhamnose + NADPH + H+ (R02777, EC 1.1.1.133). Catalysed by dTDP-4-dehydrorhamnose reductase: rfbD (BURPS1106A_3138).

Further reactions
dTDP-6-deoxy-beta-L-talose <=> dTDP-L-rhamnose (R10279, EC 5.1.3.25). Catalysed by dTDP-L-rhamnose 4-epimerase: BURPS1106A_3134.

Modules complete in this genome
dTDP-L-Rha biosynthesis, Glc-1P => dTDP-L-Rha (M00793)
